AGORA2 Bacteroides fragilis YCH46: CoA synthesis
Organism: Bacteroides fragilis YCH46
11 reactions and 11 genes.

reaction | equation | compartment | EC | gene rule | PMID
ACPS1: acyl-carrier protein synthase | apoprotein + CoA => acyl carrier protein + H+ + adenosine 3,5-bismonophosphate(4-) | cytosol | 2.7.8.7 | - | -
MOHMT: 3-methyl-2-oxobutanoate hydroxymethyltransferase | 3-methyl-2-oxobutanoate + H2O + 5,10-Methylenetetrahydrofolate => 2-Dehydropantoate + 5,6,7,8-Tetrahydrofolate | cytosol | 2.1.2.11 | 295405.11.2101.peg | -
DPR: 2-dehydropantoate 2-reductase | 2-Dehydropantoate + H+ + NADPH => NADP+ + (R)-Pantoate | cytosol | 1.1.1.169 | 295405.11.4405.peg | -
PANTS: pantothenate synthase | beta-alanine + ATP + (R)-Pantoate => AMP + H+ + (R)-Pantothenate + Diphosphate | cytosol | 6.3.2.1 | 295405.11.1002.peg | -
PNTK: Pantothenate Kinase | ATP + (R)-Pantothenate => D-4-Phosphopantothenate + ADP + H+ | cytosol | 2.7.1.33 | 295405.11.1062_9.peg | -
PPNCL3: Phosphopantothenate-Cysteine Ligase | D-4-Phosphopantothenate + ATP + L-cysteine => N-((R)-4-Phosphopantothenoyl)-L-cysteine + AMP + H+ + Diphosphate | cytosol | 6.3.2.-, 6.3.2.5 | 6666666.58861.peg.3067 | -
PPCDC: Phosphopantothenoylcysteine Decarboxylase | N-((R)-4-Phosphopantothenoyl)-L-cysteine + H+ => CO2 + Pantetheine 4-phosphate | cytosol | 4.1.1.36 | 295405.11.2858.peg | -
PTPAT: Phosphopantetheine Adenylyltransferase (Ec 2.7.7.3) | ATP + H+ + Pantetheine 4-phosphate => Dephospho-CoA + Diphosphate | cytosol | - | 295405.11.1242_16.peg or 295405.11.2197_16.peg or 295405.11.406_16.peg or 295405.11.4373_15.peg | -
DPCOAK: Dephospho Coenzyme A Kinase | ATP + Dephospho-CoA => ADP + CoA + H+ | cytosol | 2.7.1.24 | 295405.11.1190_12.peg | -
r0578: ATP:Pantothenate 4-Phosphotransferase | ATP + pantetheine <=> ADP + H+ + Pantetheine 4-phosphate | cytosol | 2.7.1.33 | 295405.11.1062_9.peg | -
r0671: (R)-4-Phosphopantothenate:L-Cysteine Ligase Ec:6.3.2.5 | D-4-Phosphopantothenate + CTP + L-cysteine => N-((R)-4-Phosphopantothenoyl)-L-cysteine + CMP + H+ + Diphosphate | cytosol | 6.3.2.5 | 295405.11.2858.peg | -

Genes: 295405.11.1190_12.peg, 295405.11.4405.peg, 295405.11.2101.peg, 295405.11.1002.peg, 295405.11.1062_9.peg, 295405.11.2858.peg, 6666666.58861.peg.3067, 295405.11.1242_16.peg, 295405.11.2197_16.peg, 295405.11.406_16.peg, 295405.11.4373_15.peg